Pathway: Pyruvate metabolism - Lacticaseibacillus paracasei W56
KEGG pathway lcw00620
Organism: Lacticaseibacillus paracasei W56 (Prokaryotes > Bacteria > Bacilli > Lacticaseibacillus)
The steps and any description are KEGG's general ones. This genome's genes are matched to them by orthology.
Class: Metabolism > Carbohydrate metabolism

[Pyruvate oxidation, pyruvate => acetyl-CoA (module M00307, complete in this genome)]
1. Pyruvate + Thiamin diphosphate => 2-(alpha-Hydroxyethyl)thiamine diphosphate. Pyruvate + Thiamin diphosphate <=> 2-(alpha-Hydroxyethyl)thiamine diphosphate + CO2 (R00014, EC 1.2.4.1). Catalysed by pyruvate dehydrogenase E1 component subunit alpha: pdhA (BN194_15080); pyruvate dehydrogenase E1 component subunit beta: pdhB (BN194_15090).
2. 2-(alpha-Hydroxyethyl)thiamine diphosphate + Enzyme N6-(lipoyl)lysine <=> [Dihydrolipoyllysine-residue acetyltransferase] S-acetyldihydrolipoyllysine + Thiamin diphosphate (R03270, EC 1.2.4.1). Catalysed by pyruvate dehydrogenase E1 component subunit alpha: pdhA; pyruvate dehydrogenase E1 component subunit beta: pdhB.
3. [Dihydrolipoyllysine-residue acetyltransferase] S-acetyldihydrolipoyllysine <=> Acetyl-CoA + Enzyme N6-(dihydrolipoyl)lysine. Acetyl-CoA + Enzyme N6-(dihydrolipoyl)lysine <=> CoA + [Dihydrolipoyllysine-residue acetyltransferase] S-acetyldihydrolipoyllysine (R02569, EC 2.3.1.12). Catalysed by pyruvate dehydrogenase E2 component (dihydrolipoyllysine-residue acetyltransferase): pdhC (BN194_15100).
  Alternative to steps 1-3: Pyruvate => Acetyl-CoA. Pyruvate + CoA + NAD+ <=> Acetyl-CoA + CO2 + NADH + H+ (R00209, EC 1.2.1.104). Catalysed by pyruvate dehydrogenase E1 component subunit alpha: pdhA; pyruvate dehydrogenase E1 component subunit beta: pdhB; dihydrolipoyl dehydrogenase: pdhD (BN194_15110), bfmBC (BN194_16400); pyruvate dehydrogenase E2 component (dihydrolipoyllysine-residue acetyltransferase): pdhC.
4. Enzyme N6-(dihydrolipoyl)lysine <=> Enzyme N6-(lipoyl)lysine. Enzyme N6-(dihydrolipoyl)lysine + NAD+ <=> Enzyme N6-(lipoyl)lysine + NADH + H+ (R07618, EC 1.8.1.4). Catalysed by dihydrolipoyl dehydrogenase: pdhD, bfmBC.

[Phosphate acetyltransferase-acetate kinase pathway, acetyl-CoA => acetate (module M00579, complete in this genome)]
1. Acetyl-CoA <=> Acetyl phosphate. Acetyl-CoA + Orthophosphate <=> CoA + Acetyl phosphate (R00230, EC 2.3.1.8). Catalysed by phosphate acetyltransferase: pta (BN194_11340).
2. Acetyl phosphate <=> Acetate. ATP + Acetate <=> ADP + Acetyl phosphate (R00315, EC 2.7.2.1). Catalysed by acetate kinase: ackA (BN194_01620), ackA_2 (BN194_23060).

[Further reactions]
  Pyruvate <=> Phosphoenolpyruvate. ATP + Pyruvate + Orthophosphate <=> AMP + Phosphoenolpyruvate + Diphosphate (R00206, EC 2.7.9.1). Catalysed by pyruvate, orthophosphate dikinase: ppdK (BN194_24730).
  Phosphoenolpyruvate => Pyruvate. ATP + Pyruvate <=> ADP + Phosphoenolpyruvate (R00200, EC 2.7.1.40). Catalysed by pyruvate kinase: pyk (BN194_15580).
  Pyruvate => Acetyl phosphate. Pyruvate + Orthophosphate + Oxygen <=> Acetyl phosphate + Hydrogen peroxide + CO2 (R00207, EC 1.2.3.3). Catalysed by pyruvate oxidase: ydaP (BN194_05070), pox5 (BN194_19670), pox5_2 (BN194_22810).
  Acetyl phosphate => Acetate. Acetyl phosphate + H2O <=> Acetate + Orthophosphate (R00317, EC 3.6.1.7). Catalysed by acylphosphatase: acyP (BN194_18620).
  Acetyl-CoA + Formate <=> Pyruvate. Acetyl-CoA + Formate <=> CoA + Pyruvate (R00212, EC 2.3.1.54). Catalysed by formate C-acetyltransferase: pflB (BN194_16080).
  (S)-Malate <=> Pyruvate. (S)-Malate + NAD+ <=> Pyruvate + CO2 + NADH + H+ (R00214, EC 1.1.1.38). Catalysed by malate dehydrogenase (oxaloacetate-decarboxylating): BN194_30060.
  Pyruvate => Oxaloacetate. ATP + Pyruvate + HCO3- <=> ADP + Orthophosphate + Oxaloacetate (R00344, EC 6.4.1.1). Catalysed by pyruvate carboxylase: pyc (BN194_15170).
  Acetyl-CoA => Malonyl-CoA. ATP + Acetyl-CoA + HCO3- <=> ADP + Orthophosphate + Malonyl-CoA (R00742, EC 6.4.1.2). Catalysed by acetyl-CoA carboxylase, biotin carboxylase subunit: accC (BN194_22510); acetyl-CoA carboxylase carboxyl transferase subunit alpha: accA (BN194_22470); acetyl-CoA carboxylase carboxyl transferase subunit beta: accD (BN194_22480); acetyl-CoA carboxylase biotin carboxyl carrier protein: accB (BN194_22530).
  Pyruvate <=> (R)-Lactate. (R)-Lactate + Quinone <=> Pyruvate + Hydroquinone (R11591, EC 1.1.5.12). Catalysed by D-lactate dehydrogenase (quinone): dld (BN194_06590).
  (R)-Lactate <=> Pyruvate. (R)-Lactate + NAD+ <=> Pyruvate + NADH + H+ (R00704, EC 1.1.1.28). Catalysed by D-lactate dehydrogenase (quinone): dld; D-lactate dehydrogenase: BN194_01410.
  Oxaloacetate <=> Phosphoenolpyruvate. ATP + Oxaloacetate <=> ADP + Phosphoenolpyruvate + CO2 (R00341, EC 4.1.1.49). Catalysed by phosphoenolpyruvate carboxykinase (ATP): BN194_20000.
  Phosphoenolpyruvate => Pyruvate. Nucleoside triphosphate + Pyruvate <=> NDP + Phosphoenolpyruvate (R02320, EC 2.7.1.40). Catalysed by pyruvate kinase: pyk.
  Oxaloacetate => Pyruvate. Oxaloacetate + 2 Sodium cation <=> Pyruvate + CO2 + 2 Sodium cation (R12212, EC 7.2.4.2). Catalysed by oxaloacetate decarboxylase (Na+ extruding) subunit alpha: pycB (BN194_20290); carboxybiotin decarboxylase: gcdB (BN194_20360).
  (S)-Malate <=> Fumarate. (S)-Malate <=> Fumarate + H2O (R01082, EC 4.2.1.2). Catalysed by fumarate hydratase, class II: fumC (BN194_25340).
  (S)-Malate => (S)-Lactate. (S)-Malate <=> (S)-Lactate + CO2 (R11074, EC 4.1.1.101). Catalysed by malolactic enzyme: mleA (BN194_08070).
  (S)-Lactate <=> Pyruvate. (S)-Lactate + NAD+ <=> Pyruvate + NADH + H+ (R00703, EC 1.1.1.27). Catalysed by L-lactate dehydrogenase: ldh1 (BN194_06970), ldh (BN194_26560), BN194_27170.
  Acetaldehyde <=> Acetyl-CoA. Acetaldehyde + CoA + NAD+ <=> Acetyl-CoA + NADH + H+ (R00228, EC 1.2.1.10). Catalysed by acetaldehyde dehydrogenase / alcohol dehydrogenase: ADH2 (BN194_08400).
  Ethanol <=> Acetaldehyde. Ethanol + NAD+ <=> Acetaldehyde + NADH + H+ (R00754, EC 1.1.1.1). Catalysed by acetaldehyde dehydrogenase / alcohol dehydrogenase: ADH2.
  Methylglyoxal => Pyruvate. Methylglyoxal + NAD+ + H2O <=> Pyruvate + NADH + H+ (R00203, EC 1.2.1.22). Catalysed by lactaldehyde dehydrogenase / glycolaldehyde dehydrogenase: aldA (BN194_25470).
  (S)-Lactaldehyde => (S)-Lactate. (S)-Lactaldehyde + NAD+ + H2O <=> (S)-Lactate + NADH + H+ (R01446, EC 1.2.1.22). Catalysed by lactaldehyde dehydrogenase / glycolaldehyde dehydrogenase: aldA.

[Modules complete in this genome]
  Phosphate acetyltransferase-acetate kinase pathway, acetyl-CoA => acetate (M00579)
  Pyruvate oxidation, pyruvate => acetyl-CoA (M00307)
